5-hydroxybenzimidazolyl adenosylcobamide biosynthesis from adenosylcobinamide-GDP in an organism or community that the file does not name
Subsystem of 0_base (AuReMe/MeneVal), a genome-scale metabolic model of an organism or community that the file does not name. It holds 3 reactions and 5 genes.
The model file names no subsystems; reactions are grouped by the subsystem or pathway that their identifiers have in BiGG, VMH, KEGG or MetaCyc, so a group may be only a fragment of its pathway.

- β-nicotinate D-ribonucleotide + 5-hydroxybenzimidazole -> nicotinate + 5-hydroxybenzimidazole ribotide phosphate + H+ in the cytosol. Nicotinate-nucleotide--dimethylbenzimidazole phosphoribosyltransferase, encoded by (c2477) or (c1396) or (c1395).
- 5-hydroxybenzimidazole ribotide phosphate + adenosylcobinamide-GDP -> GMP + Coα-[α-(5-hydroxybenzimidazolyl)]-Coβ-adenosylcobamide 5'-phosphate + H+ in the cytosol. Cobalamin [5'-phosphate] synthase, encoded by c2478.
- H2O + Coα-[α-(5-hydroxybenzimidazolyl)]-Coβ-adenosylcobamide 5'-phosphate -> phosphate + Coα-[α-(5-hydroxybenzimidazolyl)]-Coβ-adenosylcobamide in the cytosol. Alpha-ribazole-5'-phosphate phosphatase, encoded by c0729.